Propanoate metabolism in an organism or community that the file does not name
Subsystem of Ochrobactrum_SEED_model (davidarturolr/BCOM4102), a genome-scale metabolic model of an organism or community that the file does not name. It holds 4 reactions and 3 genes.
The model file names no subsystems; reactions are grouped by the subsystem or pathway that their identifiers have in BiGG, VMH, KEGG or MetaCyc, so a group may be only a fragment of its pathway.

1. glycerone phosphate phosphate lyase methylglyoxal forming (rxn00748_c0), EC 4.2.3.3
   Glycerone-phosphate → Phosphate + 2-Oxopropanal  (cytosol_0)
   Genes: fig|6666666.757262.peg.2174

2. (S)-Methylmalonyl-CoA hydrolase (rxn01995_c0), EC 3.1.2.17
   H2O + D-methylmalonyl-CoA ⇌ CoA + H+ + Methylmalonate  (cytosol_0)
   Genes: fig|6666666.757262.peg.1920

3. 2-Hydroxybutyrate:NAD+ oxidoreductase (rxn00741_c0), EC 1.1.1.27
   NAD + 2-Hydroxybutyrate ⇌ NADH + H+ + 2-Oxobutyrate  (cytosol_0)
   Genes: fig|6666666.757262.peg.2066

4. Acetoacetyl-CoA:acetate CoA-transferase (rxn00990_c0), EC 2.8.3.-, 2.8.3.8
   Acetate + Acetoacetyl-CoA → Acetoacetate + Acetyl-CoA  (cytosol_0)
   Genes: unknown gene